Path2Models BMID000000142094: Cyanoamino acid metabolism
Organism: Bacillus subtilis QB928
5 reactions and 9 genes.
The model assigns no subsystems; reactions are grouped by the KEGG pathway of their KEGG reaction, so a group may be only a fragment of its pathway. Arrows are two-way because the pipeline did not curate directions.

1. 5,10-Methylenetetrahydrofolate:glycine hydroxymethyltransferase, EC 2.1.2.1
   (6R)-5,10-methylenetetrahydrofolate + H2O + glycine <=> L-serine + (6S)-5,6,7,8-tetrahydrofolate  (intracellular)
   Genes: B657_36900 or B657_24570

2. (5-Glutamyl)-peptide:amino-acid 5-glutamyltransferase, EC 2.3.2.2
   H2O + gamma-Glutamyl-beta-cyanoalanine <=> H(+) + 3-cyano-L-alaninate + L-glutamate  (intracellular)
   Genes: B657_18410 or B657_36100

3. gamma-Glutamyl-beta-aminopropiononitrile amidohydrolase, EC 2.3.2.2
   H2O + gamma-glutamyl-beta-aminopropiononitrile <=> β-aminopropionitrile + L-glutamate  (intracellular)
   Genes: B657_18410 or B657_36100

4. L-Asparagine amidohydrolase, EC 3.5.1.1, 3.5.1.38, 3.5.5.4
   NH4(+) + L-aspartate(1-) <=> L-asparagine zwitterion + H2O  (intracellular)
   Genes: B657_02690 or B657_23580 or B657_10790 or B657_30540 or B657_39920

5. L-aspartate:ammonia ligase (AMP-forming), EC 6.3.1.1, 6.3.5.4
   H(+) + diphosphate(3-) + AMP + L-asparagine zwitterion <=> NH4(+) + ATP + L-aspartate(1-)  (intracellular)
   Genes: B657_02690 or B657_10790 or B657_23580 or B657_30540 or B657_39920